Nucleotide Salvage Pathway in an organism or community that the file does not name
Subsystem of MegaModel for ASV00177;seqs=186095;samples=840 from 1 members (ModelSEED/MicrobiomeNotebooks), a genome-scale metabolic model of an organism or community that the file does not name. It holds 56 reactions and 25 genes.
The model file names no subsystems; reactions are grouped by the subsystem or pathway that their identifiers have in BiGG, VMH, KEGG or MetaCyc, so a group may be only a fragment of its pathway.

reaction | equation | compartment | EC | gene rule | PMID
Adenylate Kinase | AMP + ATP <=> 2 ADP | cytosol | 2.7.4.3 | ADH68_RS10050 | -
Adenylate Cyclase | ATP => 3,5-cyclic AMP(1-) + Diphosphate | cytosol | 4.6.1.1 | ADH68_RS03695 or ADH68_RS03695 | -
ADPribose Diphosphatase | ADPribose + Water => alpha-D-Ribose 5-phosphate + AMP + 2 proton | cytosol | 3.6.1.13 | ADH68_RS09775 | -
Cytidylate Kinase (CMP) | ATP + CMP <=> CDP + ADP | cytosol | 2.7.4.14, 2.7.4.25 | ADH68_RS07915 or ADH68_RS13760 | -
Nucleoside-Diphosphate Kinase (ATP:CDP) | ATP + CDP <=> ADP + CTP | cytosol | 2.7.4.6 | ADH68_RS07465 | -
ribonucleoside-triphosphate reductase (CTP) | CTP + Reduced thioredoxin => dCTP + Water + Oxidized thioredoxin | cytosol | 1.17.4.2 | ADH68_RS00885 | -
Nucleoside-Diphosphate Kinase (ATP:dCDP) | ATP + dCDP <=> dCTP + ADP | cytosol | 2.7.4.6 | ADH68_RS07465 | -
Cytidylate Kinase (dCMP) | dCMP + ATP <=> dCDP + ADP | cytosol | 2.7.4.13, 2.7.4.14, 2.7.4.25 | ADH68_RS07915 or ADH68_RS13760 | -
Deoxyguanylate Kinase (dGMP:ATP) | dGMP + ATP <=> dGDP + ADP | cytosol | 2.7.4.12, 2.7.4.13, 2.7.4.8 | ADH68_RS10235 | -
Nucleoside-Diphosphate Kinase (ATP:dGDP) | ATP + dGDP <=> dGTP + ADP | cytosol | 2.7.4.6 | ADH68_RS07465 | -
Nucleoside triphosphate tripolyhydrolase | dGTP + Water => Deoxyguanosine + triphosphate(5-) | cytosol | 3.1.5.1 | ADH68_RS07130 | -
Purine-Nucleoside Phosphorylase (Deoxyguanosine) | Deoxyguanosine + hydrogenphosphate <=> 2-Deoxy-D-ribose 1-phosphate + Guanine | cytosol | 2.4.2.1, 2.4.2.4 | ADH68_RS08435 or ADH68_RS03145 | -
Deoxyuridine Phosphorylase | Deoxyuridine + hydrogenphosphate <=> 2-Deoxy-D-ribose 1-phosphate + uracil | cytosol | 2.4.2.1, 2.4.2.2, 2.4.2.3, 2.4.2.4 | ADH68_RS03145 or ADH68_RS08435 | -
Purine-Nucleoside Phosphorylase (Deoxyadenosine) | 2-deoxyadenosine + hydrogenphosphate <=> 2-Deoxy-D-ribose 1-phosphate + Adenine | cytosol | 2.4.2.1 | ADH68_RS08435 or ADH68_RS03145 | -
Purine-Nucleoside Phosphorylase (Deoxyinosine) | Deoxyinosine + hydrogenphosphate <=> 2-Deoxy-D-ribose 1-phosphate + Hypoxanthine | cytosol | 2.4.2.1, 2.4.2.4 | ADH68_RS08435 or ADH68_RS03145 | -
Hypoxanthine Phosphoribosyltransferase (Hypoxanthine) | Hypoxanthine + 5-Phospho-alpha-D-ribose 1-diphosphate => IMP + Diphosphate | cytosol | 2.4.2.8 | ADH68_RS10055 | -
5-Nucleotidase (IMP) | Water + IMP => Inosine + hydrogenphosphate | cytosol | 3.1.3.5, 3.1.3.99 | ADH68_RS08755 or ADH68_RS02645 | -
Purine-Nucleoside Phosphorylase (Inosine) | Inosine + hydrogenphosphate <=> Hypoxanthine + alpha-D-Ribose 1-phosphate | cytosol | 2.4.2.1, 2.4.2.15 | ADH68_RS08435 or ADH68_RS03145 | -
Purine-Nucleoside Phosphorylase (Adenosine) | Adenosine + hydrogenphosphate <=> Adenine + alpha-D-Ribose 1-phosphate | cytosol | 2.4.2.1 | ADH68_RS03145 or ADH68_RS08435 | -
Adenine Phosphoribosyltransferase | 5-Phospho-alpha-D-ribose 1-diphosphate + Adenine => AMP + Diphosphate | cytosol | 2.4.2.7, 2.4.2.8 | ADH68_RS05845 | -
Purine-Nucleoside Phosphorylase (Guanosine) | Guanosine + hydrogenphosphate <=> Guanine + alpha-D-Ribose 1-phosphate | cytosol | 2.4.2.1, 2.4.2.15 | ADH68_RS08435 or ADH68_RS03145 | -
Guanine Deaminase | Guanine + Water + proton => Xanthine + Ammonium | cytosol | 3.5.4.3 | ADH68_RS02375 | -
Purine-Nucleoside Phosphorylase (Xanthosine) | hydrogenphosphate + xanthosine <=> alpha-D-Ribose 1-phosphate + Xanthine | cytosol | 2.4.2.-, 2.4.2.1 | ADH68_RS03145 or ADH68_RS08435 | -
Guanine Phosphoribosyltransferase | Guanine + 5-Phospho-alpha-D-ribose 1-diphosphate => GMP + Diphosphate | cytosol | 2.4.2.22, 2.4.2.7, 2.4.2.8 | ADH68_RS10055 | -
Guanylate Kinase (GMP:ATP) | ATP + GMP <=> ADP + GDP | cytosol | 2.7.4.8 | ADH68_RS10235 | -
5-Nucleotidase (GMP) | GMP + Water => Guanosine + hydrogenphosphate | cytosol | 3.1.3.5 | ADH68_RS02645 or ADH68_RS08755 | -
uracil phosphoribosyltransferase | 5-Phospho-alpha-D-ribose 1-diphosphate + uracil => Diphosphate + UMP | cytosol | 2.4.2.9 | ADH68_RS05920 and unknown gene | -
5-Nucleotidase (UMP) | Water + UMP => hydrogenphosphate + Uridine | cytosol | 3.1.3.5 | ADH68_RS08755 or ADH68_RS02645 | -
Uridine Kinase (ATP:Uridine) | ATP + Uridine => ADP + proton + UMP | cytosol | 2.7.1.213, 2.7.1.48 | ADH68_RS04405 or ADH68_RS02530 | -
uridine kinase (GTP:Uridine) | GTP + Uridine => GDP + proton + UMP | cytosol | 2.7.1.48 | ADH68_RS04405 or ADH68_RS02530 | -
Nucleoside-Diphosphate Kinase (ATP:GDP) | ATP + GDP <=> ADP + GTP | cytosol | 2.7.4.6 | ADH68_RS07465 | -
Nucleoside-Diphosphate Kinase (ATP:UDP) | ATP + UDP <=> ADP + UTP | cytosol | 2.7.4.6 | ADH68_RS07465 | -
ribonucleoside-triphosphate reductase (UTP) | Reduced thioredoxin + UTP => dUTP + Water + Oxidized thioredoxin | cytosol | 1.17.4.2 | ADH68_RS00885 | -
DUTP Diphosphatase | dUTP + Water => dUMP + proton + Diphosphate | cytosol | 3.6.1.-, 3.6.1.23, 3.6.1.9 | ADH68_RS03335 | -
5-Nucleotidase (dUMP) | dUMP + Water => Deoxyuridine + hydrogenphosphate | cytosol | 3.1.3.5, 3.1.3.89 | ADH68_RS08755 or ADH68_RS02645 or ADH68_RS12930 | -
Deoxyuridine Kinase (ATP:Deoxyuridine) | ATP + Deoxyuridine => ADP + dUMP + proton | cytosol | 2.7.1.145, 2.7.1.21 | ADH68_RS05510 | -
Thymidylate Synthase | dUMP + 5,10-Methylenetetrahydrofolate => 7,8-Dihydrofolate + dTMP | cytosol | 2.1.1.45 | ADH68_RS05795 | -
DTMP Kinase | dTMP + ATP => dTDP + ADP | cytosol | 2.7.4.12, 2.7.4.13, 2.7.4.9 | - | -
Nucleoside-Diphosphate Kinase (ATP:dTDP) | ATP + dTDP <=> ADP + dTTP | cytosol | 2.7.4.6 | ADH68_RS07465 | -
5-Nucleotidase (dTMP) | dTMP + Water => Thymidine + hydrogenphosphate | cytosol | 3.1.3.35, 3.1.3.5, 3.1.3.89 | ADH68_RS08755 or ADH68_RS02645 | -
Thymidine Kinase (ATP:Thymidine) | ATP + Thymidine => ADP + dTMP + proton | cytosol | 2.7.1.145, 2.7.1.21 | ADH68_RS05510 | -
Nucleoside-Diphosphate Kinase (ATP:dUDP) | dUDP + ATP <=> ADP + dUTP | cytosol | 2.7.4.6 | ADH68_RS07465 | -
Nucleoside-Diphosphate Kinase (ATP:dADP) | ATP + dADP <=> ADP + dATP | cytosol | 2.7.4.6 | ADH68_RS07465 | -
Nicotinate-Nucleotide Adenylyltransferase | ATP + proton + Nicotinate D-ribonucleotide => Deamino-NAD+ + Diphosphate | cytosol | 2.7.7.1, 2.7.7.18 | ADH68_RS10240 | -
5-Nucleotidase (XMP) | Water + Xanthosine 5-phosphate => xanthosine + hydrogenphosphate | cytosol | 3.1.3.5 | ADH68_RS02645 or ADH68_RS08755 | -
5-Nucleotidase (dCMP) | dCMP + Water => Deoxycytidine + hydrogenphosphate | cytosol | 3.1.3.5, 3.1.3.89 | ADH68_RS02645 or ADH68_RS08755 | -
Deoxycytidine Deaminase | Deoxycytidine + Water + proton => Deoxyuridine + Ammonium | cytosol | 3.5.4.5 | ADH68_RS13470 | -
5-Nucleotidase (CMP) | CMP + Water => Cytidine + hydrogenphosphate | cytosol | 3.1.3.5, 3.1.3.91 | ADH68_RS08755 or ADH68_RS02645 | -
Cytidine Deaminase | Cytidine + Water + proton => Uridine + Ammonium | cytosol | 3.5.4.5 | ADH68_RS13470 | -
ATPcytidine 5-Phosphotransferase | ATP + Cytidine => ADP + CMP + proton | cytosol | 2.7.1.213, 2.7.1.48 | ADH68_RS04405 or ADH68_RS02530 | -
cytidine kinase (GTP) | Cytidine + GTP => CMP + GDP + proton | cytosol | 2.7.1.213, 2.7.1.48 | ADH68_RS04405 or ADH68_RS02530 | -
5-Nucleotidase (dAMP) | dAMP(2-) + Water => 2-deoxyadenosine + hydrogenphosphate | cytosol | 3.1.3.5, 3.1.3.89 | ADH68_RS08755 or ADH68_RS02645 | -
5-Nucleotidase (AMP) | AMP + Water => Adenosine + hydrogenphosphate | cytosol | 3.1.3.5 | ADH68_RS02645 or ADH68_RS08755 | -
5-Nucleotidase (dGMP) | dGMP + Water => Deoxyguanosine + hydrogenphosphate | cytosol | 3.1.3.5, 3.1.3.89 | ADH68_RS02645 or ADH68_RS08755 | -
ribonucleoside-triphosphate reductase (ATP) | ATP + Reduced thioredoxin => dATP + Water + Oxidized thioredoxin | cytosol | 1.17.4.2 | ADH68_RS00885 | -
ribonucleoside-triphosphate reductase (GTP) | GTP + Reduced thioredoxin => dGTP + Water + Oxidized thioredoxin | cytosol | 1.17.4.2 | ADH68_RS00885 | -

Genes: ADH68_RS10050, ADH68_RS03695, ADH68_RS09775, ADH68_RS05845, ADH68_RS13470, ADH68_RS04405, ADH68_RS02530, ADH68_RS07915, ADH68_RS13760, ADH68_RS10235, ADH68_RS05510, ADH68_RS03145, ADH68_RS08435, ADH68_RS03335, ADH68_RS02375, ADH68_RS10055, ADH68_RS07465, ADH68_RS10240, ADH68_RS08755, ADH68_RS02645, ADH68_RS12930, ADH68_RS07130, ADH68_RS00885, ADH68_RS05795, ADH68_RS05920